One subsystem of 1778.48 (emmamglass/ProbioticsAndWomensHealth), a genome-scale metabolic model of Mycobacterium gordonae: 43 reactions and 124 genes.
The model file names no subsystems; reactions are grouped by the subsystem or pathway that their identifiers have in BiGG, VMH, KEGG or MetaCyc, so a group may be only a fragment of its pathway.
Identifiers like mmae:MMARE11_22920 are KEGG genes, often of other species, which seem to stand in for this genome's matching genes.

reaction | equation | compartment | EC | gene rule | PMID
Acyl-Coenzyme A Ligase | Palmitate + ATP + CoA => PPi + AMP + H+ + Palmitoyl-CoA | cytosol | 6.2.1.3 | mmae:MMARE11_22920 or pus:CKA81_12605 or myo:OEM_14450 or bxe:Bxe_C0707 or atm:ANT_28660 or mchi:AN480_09875 or mshg:MSG_00411 or reh:H16_A1295 or mmae:MMARE11_15230 or mshg:MSG_00071 or noa:BKM31_00340 or bmet:BMMGA3_02465 or asoc:CB4_02826 or mgi:Mflv_0027 or mfj:MFLOJ_21400 or pset:THL1_3625 or bli:BL01325 or mmi:MMAR_1948 or mxe:MYXE_09220 or scx:AS200_41880 or rpc:RPC_0861 or dalk:DSCA_47950 or mshg:MSG_00399 or mfj:MFLOJ_07040 or bbh:BN112_2778 or gah:GAH_00623 or salf:SMD44_04790 or mpa:MAP_3601 or bxe:Bxe_C0867 or halm:FCF25_08255 or bma:BMA1134 or kphy:AOZ06_38000 or mthn:4412656_03746 or dov:DSCO28_25990 or rca:Rcas_1775 or mjd:JDM601_3751 or aoi:AORI_6599 or nno:NONO_c38320 or eke:EK0264_07480 or nah:F5544_26510 or pdr:H681_12310 or mva:Mvan_0015 or tjr:TherJR_2695 or rme:Rmet_2525 or pstg:E8M01_21635 or mmi:MMAR_3231 or rha:RHA1_ro03779 or dml:Dmul_24630 or salu:DC74_6847 or mfj:MFLOJ_42870 or cai:Caci_4379 | -
(3R)-3-Hydroxypalmitoyl-[acyl-carrier-protein]:NADP+ oxidoreductase | R-3-hydroxypalmitoyl-acyl-carrierprotein- + NADP + 2 H+ <=> 3-oxohexadecanoyl-acp + NADPH | cytosol | 1.1.1.100, 2.3.1.85, 2.3.1.86 | bja:bll1230 or ddr:Deide_05550 or pmad:BAY61_15975 or mjd:JDM601_3768 or rhz:RHPLAN_12950 or myo:OEM_40660 or pko:PKOR_18575 or nre:BES08_00060 or salo:EF888_15860 or ppun:PP4_27020 or mthn:4412656_03754 or hyh:D3Y59_07045 or amd:AMED_4941 or mfj:MFLOJ_33560 or hyb:Q5W_19790 or mtu:Rv3559c or mav:MAV_1572 or mid:MIP_01089 or mchi:AN480_25070 or aym:YM304_24710 or dwd:DSCW_59070 or rrz:CS378_14535 or ndk:I601_0570 or mthn:4412656_03749 or mmed:Mame_03697 or mgro:FZ046_02220 or mmal:CKJ54_03775 or sacg:FDZ84_06455 or bsd:BLASA_2571 or mkn:MKAN_15770 or sma:SAVERM_7259 or svc:STVA_26860 or rer:RER_51740 or dwd:DSCW_59060 or cceu:CBR64_17105 or mmm:W7S_08820 or gli:GLN3_16225 or zpr:ZPR_2616 or mno:Mnod_3437 or sqz:FQU76_25685 or mshg:MSG_02522 or mir:OCQ_27220 or ade:Adeh_2760 or coh:EAV92_18340 or hoe:IMCC20628_00022 or mgro:FZ046_26285 or mcz:BN45_50912 or myo:OEM_22800 or cyt:cce_2748 or now:GBF35_47535 or nah:F5544_18605 | -
3-oxoacyl-[acyl-carrier-protein] synthase | Myristoyl-ACP + Malonyl-acyl-carrierprotein- <=> CO2 + 3-oxohexadecanoyl-acp + ACP | cytosol | 2.3.1.179, 2.3.1.180, 2.3.1.41 | toq:HCG51_04705 or msm:MSMEG_1204 or mcz:BN45_50912 or mtj:J112_20430 | -
FabD | H+ + Malonyl-CoA + ACP <=> Malonyl-acyl-carrierprotein- + CoA | cytosol | 2.3.1.39, 2.3.1.85, 2.3.1.86 | nno:NONO_c04040 or mkn:MKAN_03335 or mcz:BN45_10743 or spun:BFF78_19305 or mcz:BN45_50912 or lkm:EFP84_19320 | -
3-oxo-hexanoyl-[acyl-carrier protein] synthase | Butyryl-ACP + Malonyl-acyl-carrierprotein- <=> CO2 + 3-Oxohexanoyl-[acp] + ACP | cytosol | 2.3.1.179, 2.3.1.180, 2.3.1.41 | toq:HCG51_04705 or msm:MSMEG_1204 or mcz:BN45_50912 or mtj:J112_20430 | -
3-Hydroxyhexanoyl-[Acyl-Carrier Protein] Reductase | D-3-Hydroxyhexanoyl-[acp] + NADP <=> 3-Oxohexanoyl-[acp] + NADPH | cytosol | 1.1.1.100, 2.3.1.85, 2.3.1.86 | bja:bll1230 or ddr:Deide_05550 or pmad:BAY61_15975 or mjd:JDM601_3768 or rhz:RHPLAN_12950 or myo:OEM_40660 or pko:PKOR_18575 or nre:BES08_00060 or salo:EF888_15860 or ppun:PP4_27020 or mthn:4412656_03754 or hyh:D3Y59_07045 or amd:AMED_4941 or mfj:MFLOJ_33560 or hyb:Q5W_19790 or mtu:Rv3559c or mav:MAV_1572 or mid:MIP_01089 or mchi:AN480_25070 or aym:YM304_24710 or dwd:DSCW_59070 or rrz:CS378_14535 or ndk:I601_0570 or mthn:4412656_03749 or mmed:Mame_03697 or mgro:FZ046_02220 or mmal:CKJ54_03775 or sacg:FDZ84_06455 or bsd:BLASA_2571 or mkn:MKAN_15770 or sma:SAVERM_7259 or svc:STVA_26860 or rer:RER_51740 or dwd:DSCW_59060 or cceu:CBR64_17105 or mmm:W7S_08820 or gli:GLN3_16225 or zpr:ZPR_2616 or mno:Mnod_3437 or sqz:FQU76_25685 or mshg:MSG_02522 or mir:OCQ_27220 or ade:Adeh_2760 or coh:EAV92_18340 or hoe:IMCC20628_00022 or mgro:FZ046_26285 or mcz:BN45_50912 or myo:OEM_22800 or cyt:cce_2748 or now:GBF35_47535 or nah:F5544_18605 | -
Fatty-Acyl-Acp Hydrolase (N-C8:0) | Octanoyl-ACP + H2O <=> octanoate + H+ + ACP | cytosol | 3.1.2.-, 3.1.2.14 | wso:WSWS_00089 or btht:H175_328p229 or paih:ASL14_24775 or taz:TREAZ_2032 or nja:NSJP_3903 | -
Fatty-Acyl-Acp Hydrolase (N-C10:0) | Decanoyl-ACP + H2O <=> Decanoate + H+ + ACP | cytosol | 3.1.2.-, 3.1.2.14 | wso:WSWS_00089 or btht:H175_328p229 or paih:ASL14_24775 or taz:TREAZ_2032 or nja:NSJP_3903 | -
3.1.2.21-RXN | H2O + Dodecanoyl-ACP <=> ddca + H+ + ACP | cytosol | 3.1.2.14, 3.1.2.21 | wso:WSWS_00089 or btht:H175_328p229 or paih:ASL14_24775 or taz:TREAZ_2032 or nja:NSJP_3903 | -
3-oxo-decanoyl-[acyl-carrier protein] synthase | Octanoyl-ACP + Malonyl-acyl-carrierprotein- <=> CO2 + 3-oxodecanoyl-acp + ACP | cytosol | 2.3.1.179, 2.3.1.180, 2.3.1.41 | toq:HCG51_04705 or msm:MSMEG_1204 or mcz:BN45_50912 or mtj:J112_20430 | -
(3R)-3-Hydroxydecanoyl-[acyl-carrier-protein]:NADP+ oxidoreductase | (R)-3-Hydroxydecanoyl-[acyl-carrier protein] + NADP <=> 3-oxodecanoyl-acp + NADPH + H+ | cytosol | 1.1.1.100, 2.3.1.85, 2.3.1.86 | bja:bll1230 or ddr:Deide_05550 or pmad:BAY61_15975 or mjd:JDM601_3768 or rhz:RHPLAN_12950 or myo:OEM_40660 or pko:PKOR_18575 or nre:BES08_00060 or salo:EF888_15860 or ppun:PP4_27020 or mthn:4412656_03754 or hyh:D3Y59_07045 or amd:AMED_4941 or mfj:MFLOJ_33560 or hyb:Q5W_19790 or mtu:Rv3559c or mav:MAV_1572 or mid:MIP_01089 or mchi:AN480_25070 or aym:YM304_24710 or dwd:DSCW_59070 or rrz:CS378_14535 or ndk:I601_0570 or mthn:4412656_03749 or mmed:Mame_03697 or mgro:FZ046_02220 or mmal:CKJ54_03775 or sacg:FDZ84_06455 or bsd:BLASA_2571 or mkn:MKAN_15770 or sma:SAVERM_7259 or svc:STVA_26860 or rer:RER_51740 or dwd:DSCW_59060 or cceu:CBR64_17105 or mmm:W7S_08820 or gli:GLN3_16225 or zpr:ZPR_2616 or mno:Mnod_3437 or sqz:FQU76_25685 or mshg:MSG_02522 or mir:OCQ_27220 or ade:Adeh_2760 or coh:EAV92_18340 or hoe:IMCC20628_00022 or mgro:FZ046_26285 or mcz:BN45_50912 or myo:OEM_22800 or cyt:cce_2748 or now:GBF35_47535 or nah:F5544_18605 | -
Beta-Ketoacyl-Acp Synthetase | Dodecanoyl-ACP + Malonyl-acyl-carrierprotein- <=> CO2 + 3-oxotetradecanoyl-acp + ACP | cytosol | 2.3.1.179, 2.3.1.180, 2.3.1.41 | toq:HCG51_04705 or msm:MSMEG_1204 or mcz:BN45_50912 or mtj:J112_20430 | -
3-Oxo-Meristoyl-[Acyl-Carrier Protein] Reductase | HMA + NADP <=> 3-oxotetradecanoyl-acp + NADPH | cytosol | 1.1.1.100, 2.3.1.85, 2.3.1.86 | bja:bll1230 or ddr:Deide_05550 or pmad:BAY61_15975 or mjd:JDM601_3768 or rhz:RHPLAN_12950 or myo:OEM_40660 or pko:PKOR_18575 or nre:BES08_00060 or salo:EF888_15860 or ppun:PP4_27020 or mthn:4412656_03754 or hyh:D3Y59_07045 or amd:AMED_4941 or mfj:MFLOJ_33560 or hyb:Q5W_19790 or mtu:Rv3559c or mav:MAV_1572 or mid:MIP_01089 or mchi:AN480_25070 or aym:YM304_24710 or dwd:DSCW_59070 or rrz:CS378_14535 or ndk:I601_0570 or mthn:4412656_03749 or mmed:Mame_03697 or mgro:FZ046_02220 or mmal:CKJ54_03775 or sacg:FDZ84_06455 or bsd:BLASA_2571 or mkn:MKAN_15770 or sma:SAVERM_7259 or svc:STVA_26860 or rer:RER_51740 or dwd:DSCW_59060 or cceu:CBR64_17105 or mmm:W7S_08820 or gli:GLN3_16225 or zpr:ZPR_2616 or mno:Mnod_3437 or sqz:FQU76_25685 or mshg:MSG_02522 or mir:OCQ_27220 or ade:Adeh_2760 or coh:EAV92_18340 or hoe:IMCC20628_00022 or mgro:FZ046_26285 or mcz:BN45_50912 or myo:OEM_22800 or cyt:cce_2748 or now:GBF35_47535 or nah:F5544_18605 | -
3-oxo-octanoyl-[acyl-carrier protein] synthase | H+ + Hexanoyl-ACP + Malonyl-acyl-carrierprotein- <=> CO2 + 3-oxooctanoyl-acp + ACP | cytosol | 2.3.1.179, 2.3.1.180, 2.3.1.41 | toq:HCG51_04705 or msm:MSMEG_1204 or mcz:BN45_50912 or mtj:J112_20430 | -
(3R)-3-Hydroxyoctanoyl-[acyl-carrier-protein]:NADP+ oxidoreductase | (R)-3-Hydroxyoctanoyl-[acyl-carrier protein] + NADP <=> 3-oxooctanoyl-acp + NADPH + H+ | cytosol | 1.1.1.100, 2.3.1.85, 2.3.1.86 | bja:bll1230 or ddr:Deide_05550 or pmad:BAY61_15975 or mjd:JDM601_3768 or rhz:RHPLAN_12950 or myo:OEM_40660 or pko:PKOR_18575 or nre:BES08_00060 or salo:EF888_15860 or ppun:PP4_27020 or mthn:4412656_03754 or hyh:D3Y59_07045 or amd:AMED_4941 or mfj:MFLOJ_33560 or hyb:Q5W_19790 or mtu:Rv3559c or mav:MAV_1572 or mid:MIP_01089 or mchi:AN480_25070 or aym:YM304_24710 or dwd:DSCW_59070 or rrz:CS378_14535 or ndk:I601_0570 or mthn:4412656_03749 or mmed:Mame_03697 or mgro:FZ046_02220 or mmal:CKJ54_03775 or sacg:FDZ84_06455 or bsd:BLASA_2571 or mkn:MKAN_15770 or sma:SAVERM_7259 or svc:STVA_26860 or rer:RER_51740 or dwd:DSCW_59060 or cceu:CBR64_17105 or mmm:W7S_08820 or gli:GLN3_16225 or zpr:ZPR_2616 or mno:Mnod_3437 or sqz:FQU76_25685 or mshg:MSG_02522 or mir:OCQ_27220 or ade:Adeh_2760 or coh:EAV92_18340 or hoe:IMCC20628_00022 or mgro:FZ046_26285 or mcz:BN45_50912 or myo:OEM_22800 or cyt:cce_2748 or now:GBF35_47535 or nah:F5544_18605 | -
Acetoacetyl-[Acyl-Carrier Protein] Synthase | Acetyl-ACP + Malonyl-acyl-carrierprotein- <=> CO2 + Acetoacetyl-ACP + ACP | cytosol | 2.3.1.179, 2.3.1.180, 2.3.1.41 | toq:HCG51_04705 or msm:MSMEG_1204 or mcz:BN45_50912 or mtj:J112_20430 | -
(3R)-3-Hydroxybutanoyl-[acyl-carrier protein]:NADP+ oxidoreductase | (R)-3-Hydroxybutanoyl-[acyl-carrier protein] + NADP <=> Acetoacetyl-ACP + NADPH | cytosol | 1.1.1.100, 2.3.1.85, 2.3.1.86 | bja:bll1230 or ddr:Deide_05550 or pmad:BAY61_15975 or mjd:JDM601_3768 or rhz:RHPLAN_12950 or myo:OEM_40660 or pko:PKOR_18575 or nre:BES08_00060 or salo:EF888_15860 or ppun:PP4_27020 or mthn:4412656_03754 or hyh:D3Y59_07045 or amd:AMED_4941 or mfj:MFLOJ_33560 or hyb:Q5W_19790 or mtu:Rv3559c or mav:MAV_1572 or mid:MIP_01089 or mchi:AN480_25070 or aym:YM304_24710 or dwd:DSCW_59070 or rrz:CS378_14535 or ndk:I601_0570 or mthn:4412656_03749 or mmed:Mame_03697 or mgro:FZ046_02220 or mmal:CKJ54_03775 or sacg:FDZ84_06455 or bsd:BLASA_2571 or mkn:MKAN_15770 or sma:SAVERM_7259 or svc:STVA_26860 or rer:RER_51740 or dwd:DSCW_59060 or cceu:CBR64_17105 or mmm:W7S_08820 or gli:GLN3_16225 or zpr:ZPR_2616 or mno:Mnod_3437 or sqz:FQU76_25685 or mshg:MSG_02522 or mir:OCQ_27220 or ade:Adeh_2760 or coh:EAV92_18340 or hoe:IMCC20628_00022 or mgro:FZ046_26285 or mcz:BN45_50912 or myo:OEM_22800 or cyt:cce_2748 or now:GBF35_47535 or nah:F5544_18605 | -
3-oxo-dodecanoyl-[acyl-carrier protein] synthase | Decanoyl-ACP + Malonyl-acyl-carrierprotein- <=> CO2 + 3-oxododecanoyl-acp + ACP | cytosol | 2.3.1.179, 2.3.1.180, 2.3.1.41 | toq:HCG51_04705 or msm:MSMEG_1204 or mcz:BN45_50912 or mtj:J112_20430 | -
3-Oxo-Dodecanoyl-[Acyl-Carrier Protein] Reductase | D-3-Hydroxydodecanoyl-[acp] + NADP <=> 3-oxododecanoyl-acp + NADPH | cytosol | 1.1.1.100, 2.3.1.85, 2.3.1.86 | bja:bll1230 or ddr:Deide_05550 or pmad:BAY61_15975 or mjd:JDM601_3768 or rhz:RHPLAN_12950 or myo:OEM_40660 or pko:PKOR_18575 or nre:BES08_00060 or salo:EF888_15860 or ppun:PP4_27020 or mthn:4412656_03754 or hyh:D3Y59_07045 or amd:AMED_4941 or mfj:MFLOJ_33560 or hyb:Q5W_19790 or mtu:Rv3559c or mav:MAV_1572 or mid:MIP_01089 or mchi:AN480_25070 or aym:YM304_24710 or dwd:DSCW_59070 or rrz:CS378_14535 or ndk:I601_0570 or mthn:4412656_03749 or mmed:Mame_03697 or mgro:FZ046_02220 or mmal:CKJ54_03775 or sacg:FDZ84_06455 or bsd:BLASA_2571 or mkn:MKAN_15770 or sma:SAVERM_7259 or svc:STVA_26860 or rer:RER_51740 or dwd:DSCW_59060 or cceu:CBR64_17105 or mmm:W7S_08820 or gli:GLN3_16225 or zpr:ZPR_2616 or mno:Mnod_3437 or sqz:FQU76_25685 or mshg:MSG_02522 or mir:OCQ_27220 or ade:Adeh_2760 or coh:EAV92_18340 or hoe:IMCC20628_00022 or mgro:FZ046_26285 or mcz:BN45_50912 or myo:OEM_22800 or cyt:cce_2748 or lkm:EFP84_19320 or now:GBF35_47535 or nah:F5544_18605 | -
3-Oxoacyl-[Acyl-Carrier-Protein] Synthase Homolog | H+ + hexadecanoyl-acp + Malonyl-acyl-carrierprotein- <=> 3-Oxostearoyl-[acp] + CO2 + ACP | cytosol | 2.3.1.-, 2.3.1.179, 2.3.1.41 | toq:HCG51_04705 or msm:MSMEG_1204 or mcz:BN45_50912 or mtj:J112_20430 | -
3-oxoacyl-[acyl-carrier-protein] synthase III, beta-ketoacyl-ACP synthase III / 3-ketoacyl-acyl carrier protein synthase III (KAS III) | Acetyl-CoA + ACP <=> CoA + Acetyl-ACP | cytosol | 2.3.1.179, 2.3.1.180, 2.3.1.38 | mcz:BN45_50912 or lkm:EFP84_19320 | -
ACCOACr | ATP + Acetyl-CoA + H2CO3 => ADP + Phosphate + H+ + Malonyl-CoA | cytosol | 6.4.1.2 | bprl:CL2_05950 or mmae:MMARE11_37340 or mao:MAP4_0378 or mmc:Mmcs_1381 or esj:SJ05684_b54500 or mcx:BN42_40171 or rbm:TEF_07015 | -
C-acyltransferase(decarboxylating, oxoacyl- and enoyl-reducing) | Myristoyl-ACP + NAD <=> (2E)-Tetradecenoyl-[acp] + NADH + 2 H+ | cytosol | 1.3.1.9, 2.3.1.86 | mmm:W7S_12630 or mcz:BN45_50912 or caba:SBC2_30110 | -
Fatty-Acid Synthase | HMA <=> H2O + (2E)-Tetradecenoyl-[acp] | cytosol | 2.3.1.85, 2.3.1.86, 4.2.1.59 | mcz:BN45_50912 or lkm:EFP84_19320 | -
C-acyltransferase(decarboxylating, oxoacyl- and enoyl-reducing and | NADP + Myristoyl-ACP <=> NADPH + 2 H+ + (2E)-Tetradecenoyl-[acp] | cytosol | 1.3.1.10, 2.3.1.85 | caba:SBC2_30110 or lkm:EFP84_19320 | -
Fatty-Acid Synthase | (R)-3-Hydroxyoctanoyl-[acyl-carrier protein] <=> H2O + (2E)-Octenoyl-[acp] | cytosol | 2.3.1.85, 2.3.1.86, 4.2.1.58 | mcz:BN45_50912 or lkm:EFP84_19320 | -
Trans Oct-2-Enoyl-[Acp] Reductase | NAD + Octanoyl-ACP <=> (2E)-Octenoyl-[acp] + NADH + H+ | cytosol | 1.3.1.9, 2.3.1.86 | mmm:W7S_12630 or mcz:BN45_50912 or caba:SBC2_30110 | -
Enoyl-[Acyl-Carrier-Protein] Reductase (Nadph) (N-C8:0) | NADPH + H+ + (2E)-Octenoyl-[acp] <=> NADP + Octanoyl-ACP | cytosol | 1.3.1.10, 1.3.1.39, 2.3.1.85 | caba:SBC2_30110 or lkm:EFP84_19320 | -
Fatty-Acid Synthase | D-3-Hydroxyhexanoyl-[acp] <=> H2O + (2E)-Hexenoyl-[acp] | cytosol | 2.3.1.85, 2.3.1.86, 4.2.1.58 | mcz:BN45_50912 or lkm:EFP84_19320 | -
Trans Hex-2-Enoyl-[Acp]-Reductase | Hexanoyl-ACP + NAD <=> (2E)-Hexenoyl-[acp] + NADH + H+ | cytosol | 1.3.1.9, 2.3.1.86 | mmm:W7S_12630 or mcz:BN45_50912 or caba:SBC2_30110 | -
Enoyl-[Acyl-Carrier-Protein] Reductase (Nadph) (N-C6:0) | NADPH + H+ + (2E)-Hexenoyl-[acp] <=> NADP + Hexanoyl-ACP | cytosol | 1.3.1.10, 1.3.1.39, 2.3.1.85 | caba:SBC2_30110 or lkm:EFP84_19320 | -
Fatty-Acid Synthase | 2 H+ + R-3-hydroxypalmitoyl-acyl-carrierprotein- <=> H2O + (2E)-Hexadecenoyl-[acp] | cytosol | 2.3.1.85, 2.3.1.86, 4.2.1.61 | mcz:BN45_50912 or lkm:EFP84_19320 | -
2enoyl-acp reductase (c16:0) | hexadecanoyl-acp + NAD <=> (2E)-Hexadecenoyl-[acp] + NADH + H+ | cytosol | 1.3.1.9, 2.3.1.86 | mmm:W7S_12630 or mcz:BN45_50912 or caba:SBC2_30110 | -
Hexadecanoyl-[Acyl-Carrier Protein:Malonyl-Coa | NADPH + H+ + (2E)-Hexadecenoyl-[acp] <=> NADP + hexadecanoyl-acp | cytosol | 1.3.1.10, 2.3.1.85 | caba:SBC2_30110 or lkm:EFP84_19320 | -
Fatty-Acid Synthase | (R)-3-Hydroxydecanoyl-[acyl-carrier protein] <=> H2O + H+ + (2E)-Decenoyl-[acp] | cytosol | 2.3.1.85, 2.3.1.86, 4.2.1.58 | mcz:BN45_50912 or lkm:EFP84_19320 | -
2enoyl-acp reductase (c10:0) | NAD + Decanoyl-ACP <=> (2E)-Decenoyl-[acp] + NADH + 2 H+ | cytosol | 1.3.1.9, 2.3.1.86 | mmm:W7S_12630 or mcz:BN45_50912 or caba:SBC2_30110 | -
Enoyl-[Acyl-Carrier-Protein] Reductase (Nadph) (N-C10:0) | NADPH + 2 H+ + (2E)-Decenoyl-[acp] <=> NADP + Decanoyl-ACP | cytosol | 1.3.1.10, 2.3.1.85 | caba:SBC2_30110 or lkm:EFP84_19320 | -
Crotonoyl-[Acyl-Carrier-Protein] Hydratase | (R)-3-Hydroxybutanoyl-[acyl-carrier protein] <=> H2O + But-2-enoyl-[acyl-carrier protein] | cytosol | 4.2.1.58 | mcz:BN45_50912 or lkm:EFP84_19320 | -
2enoyl-acp reductase (c4:0) | Butyryl-ACP + NAD <=> But-2-enoyl-[acyl-carrier protein] + NADH + 2 H+ | cytosol | 1.3.1.9, 2.3.1.86 | mmm:W7S_12630 or mcz:BN45_50912 or caba:SBC2_30110 | -
Enoyl-[Acyl-Carrier-Protein] Reductase (Nadph) (N-C4:0) | NADPH + 2 H+ + But-2-enoyl-[acyl-carrier protein] <=> NADP + Butyryl-ACP | cytosol | 1.3.1.10 | caba:SBC2_30110 or lkm:EFP84_19320 | -
Fatty-Acid Synthase | D-3-Hydroxydodecanoyl-[acp] <=> H2O + (2E)-Dodecenoyl-[acp] | cytosol | 2.3.1.85, 2.3.1.86, 4.2.1.58 | mcz:BN45_50912 or lkm:EFP84_19320 | -
Trans Dodec-2-Enoyl-[Acp] Reductase | NAD + Dodecanoyl-ACP <=> (2E)-Dodecenoyl-[acp] + NADH + 2 H+ | cytosol | 1.3.1.9, 2.3.1.86 | mmm:W7S_12630 or mcz:BN45_50912 or caba:SBC2_30110 | -
Enoyl-[Acyl-Carrier-Protein] Reductase (Nadph) (N-C12:0) | NADPH + 2 H+ + (2E)-Dodecenoyl-[acp] <=> NADP + Dodecanoyl-ACP | cytosol | 1.3.1.10, 1.3.1.39, 2.3.1.85 | caba:SBC2_30110 or lkm:EFP84_19320 | -

Genes: mmae:MMARE11_22920, pus:CKA81_12605, myo:OEM_14450, bxe:Bxe_C0707, atm:ANT_28660, mchi:AN480_09875, mshg:MSG_00411, reh:H16_A1295, mmae:MMARE11_15230, mshg:MSG_00071, noa:BKM31_00340, bmet:BMMGA3_02465, asoc:CB4_02826, mgi:Mflv_0027, mfj:MFLOJ_21400, pset:THL1_3625, bli:BL01325, mmi:MMAR_1948, mxe:MYXE_09220, scx:AS200_41880, rpc:RPC_0861, dalk:DSCA_47950, mshg:MSG_00399, mfj:MFLOJ_07040, bbh:BN112_2778, gah:GAH_00623, salf:SMD44_04790, mpa:MAP_3601, bxe:Bxe_C0867, halm:FCF25_08255, bma:BMA1134, kphy:AOZ06_38000, mthn:4412656_03746, dov:DSCO28_25990, rca:Rcas_1775, mjd:JDM601_3751, aoi:AORI_6599, nno:NONO_c38320, eke:EK0264_07480, nah:F5544_26510, pdr:H681_12310, mva:Mvan_0015, tjr:TherJR_2695, rme:Rmet_2525, pstg:E8M01_21635, mmi:MMAR_3231, rha:RHA1_ro03779, dml:Dmul_24630, salu:DC74_6847, mfj:MFLOJ_42870, cai:Caci_4379, bja:bll1230, ddr:Deide_05550, pmad:BAY61_15975, mjd:JDM601_3768, rhz:RHPLAN_12950, myo:OEM_40660, pko:PKOR_18575, nre:BES08_00060, salo:EF888_15860, ppun:PP4_27020, mthn:4412656_03754, hyh:D3Y59_07045, amd:AMED_4941, mfj:MFLOJ_33560, hyb:Q5W_19790, mtu:Rv3559c, mav:MAV_1572, mid:MIP_01089, mchi:AN480_25070, aym:YM304_24710, dwd:DSCW_59070, rrz:CS378_14535, ndk:I601_0570, mthn:4412656_03749, mmed:Mame_03697, mgro:FZ046_02220, mmal:CKJ54_03775, sacg:FDZ84_06455, bsd:BLASA_2571, mkn:MKAN_15770, sma:SAVERM_7259, svc:STVA_26860, rer:RER_51740, dwd:DSCW_59060, cceu:CBR64_17105, mmm:W7S_08820, gli:GLN3_16225, zpr:ZPR_2616, mno:Mnod_3437, sqz:FQU76_25685, mshg:MSG_02522, mir:OCQ_27220, ade:Adeh_2760, coh:EAV92_18340, hoe:IMCC20628_00022, mgro:FZ046_26285, mcz:BN45_50912, myo:OEM_22800, cyt:cce_2748, now:GBF35_47535, nah:F5544_18605, lkm:EFP84_19320, bprl:CL2_05950, mmae:MMARE11_37340, mao:MAP4_0378, mmc:Mmcs_1381, esj:SJ05684_b54500, mcx:BN42_40171, rbm:TEF_07015, nno:NONO_c04040, mkn:MKAN_03335, mcz:BN45_10743, spun:BFF78_19305, wso:WSWS_00089, btht:H175_328p229, paih:ASL14_24775, taz:TREAZ_2032, nja:NSJP_3903, mmm:W7S_12630, caba:SBC2_30110, toq:HCG51_04705, msm:MSMEG_1204, mtj:J112_20430

Subsystem: Fatty acid biosynthesis